AGORA2 Staphylococcus aureus subsp aureus CIG1770: Vitamin B12 metabolism
Organism: Staphylococcus aureus subsp aureus CIG1770
11 reactions and 3 genes.

1. Cobinamide adenyltransferase (CBIAT), EC 2.5.1.17
   ATP + Cobinamide + H+ ⇌ Adenosyl cobinamide + triphosphate(5-)  (cytosol)

2. Adenosyl cobinamide kinase (ADOCBIK), EC 2.7.1.156
   Adenosyl cobinamide + ATP → Adenosyl cobinamide phosphate + ADP + H+  (cytosol)

3. Adenosyl cobinamide phosphate guanyltransferase (ACBIPGT), EC 2.7.1.156
   Adenosyl cobinamide phosphate + GTP + H+ → Adenosine-GDP-cobinamide + Diphosphate  (cytosol)

4. Adenosylcobalamin 5-phosphate synthase (ADOCBLS), EC 3.1.3.73
   Adenosine-GDP-cobinamide + N1-(alpha-D-ribosyl)-5,6-dimethylbenzimidazole → Adenosylcobalamin + GMP + H+  (cytosol)

5. cob(I)alamin adenosyltransferase (CBLAT), EC 2.5.1.17
   ATP + Cob(I)alamin + H+ ⇌ Adenosylcobalamin + triphosphate(5-)  (cytosol)

6. Oxygen Independent coproporphyrinogen-III oxidase (CPPPGO2), EC 1.3.99.22
   2 S-Adenosyl-L-methionine + Coproporphyrinogen III → 2 CO2 + 2 5-Deoxyadenosine + 2 L-methionine + Protoporphyrinogen IX  (cytosol)

7. alpha-ribazole 5-phosphate phosphatase (RZ5PP), EC 3.1.3.-
   N1-(5-Phospho-alpha-D-ribosyl)-5,6-dimethylbenzimidazole + H2O → phosphate + N1-(alpha-D-ribosyl)-5,6-dimethylbenzimidazole  (cytosol)

8. S adenosyl L methionine uroporphyrinogen III C methyltransferase (UPP3MT3)
   S-Adenosyl-L-methionine + Uroporphyrinogen III ⇌ S-Adenosyl-L-homocysteine + H+ + Precorrin 1  (cytosol)
   Genes: DH46_RS04975

9. S adenosyl L methionine precorrin 1 C methyltransferase (P1CM)
   S-Adenosyl-L-methionine + Precorrin 1 ⇌ S-Adenosyl-L-homocysteine + dihydrosirohydrochlorin  (cytosol)
   Genes: DH46_RS04975

10. sirohydrochlorin dehydrogenase (NAD) (SHCHD2), EC 1.3.1.76, 2.1.1.107
   dihydrosirohydrochlorin + NAD+ → H+ + NADH + sirohydrochlorin  (cytosol)
   Genes: 931449.3.257_2.peg or 931449.3.475_1.peg

11. sirohydrochlorin ferrochelatase (SHCHF), EC 2.1.1.107, 1.3.1.76, 4.99.1.4
   Fe2+ + sirohydrochlorin → 3 H+ + Siroheme  (cytosol)

Genes: DH46_RS04975, 931449.3.257_2.peg, 931449.3.475_1.peg